One subsystem of SRR9220645.asm1 (Gibbons-Lab/2021_microbiome_course_data), a genome-scale metabolic model of an organism or community that the file does not name: 3 reactions and 4 genes.
The model file names no subsystems; reactions are grouped by the subsystem or pathway that their identifiers have in BiGG, VMH, KEGG or MetaCyc, so a group may be only a fragment of its pathway.

reaction | equation | compartment | EC | gene rule | PMID
N-acetyl-L,L-diaminopimelate deacetylase | H2O + N6-Acetyl-LL-2,6-diaminoheptanedioate ⇌ LL-2,6-Diaminoheptanedioate + Acetate | cytosol | 3.5.1.47 | k141_219_8 or k141_47_3 | -
Dihydrodipicolinate reductase (NADH) reversible | 2,3-Dihydrodipicolinate + H+ + NADH → NAD+ + 2,3,4,5-Tetrahydrodipicolinate | cytosol | 1.3.1.26 | k141_219_4 | -
L-2,3,4,5-tetrahydrodipicolinate N2-acetyltransferase | Acetyl-CoA + H2O + 2,3,4,5-Tetrahydrodipicolinate ⇌ CoA + N-Acetyl-L-2-amino-6-oxopimelate | cytosol | 2.3.1.-, 2.3.1.89 | k141_219_5 | -

Subsystem: Lysine biosynthesis